Pathway: Microbial metabolism in diverse environments - Arvicola amphibius (Eurasian water vole) (part 1 of 2)
KEGG pathway aamp01120
Organism: Arvicola amphibius (Eurasian water vole) (Eukaryotes > Animals > Mammals > Rodents)
Genes are placed on KEGG's reference pathway by orthology. The organism may not use every step.
Class: Pathway map

Pentose phosphate pathway (Pentose phosphate cycle) (module M00004, complete in this genome)
1) beta-D-Glucose 6-phosphate <=> D-Glucono-1,5-lactone 6-phosphate. beta-D-Glucose 6-phosphate + NADP+ <=> D-Glucono-1,5-lactone 6-phosphate + NADPH + H+ (R02736, EC 1.1.1.363, 1.1.1.49). Catalysed by glucose-6-phosphate 1-dehydrogenase: G6pd (119804667). Alternatively: beta-D-Glucose 6-phosphate + NAD+ <=> D-Glucono-1,5-lactone 6-phosphate + NADH + H+ (R10907, EC 1.1.1.363). Catalysed by glucose-6-phosphate 1-dehydrogenase: G6pd.
2) D-Glucono-1,5-lactone 6-phosphate <=> 6-Phospho-D-gluconate. D-Glucono-1,5-lactone 6-phosphate + H2O <=> 6-Phospho-D-gluconate (R02035, EC 3.1.1.31). Catalysed by 6-phosphogluconolactonase: Pgls (119812511).
3) 6-Phospho-D-gluconate <=> D-Ribulose 5-phosphate. 6-Phospho-D-gluconate + NADP+ <=> D-Ribulose 5-phosphate + CO2 + NADPH + H+ (R01528, EC 1.1.1.44). Catalysed by 6-phosphogluconate dehydrogenase: Pgd (119816225). Alternatively: 6-Phospho-D-gluconate + NAD+ <=> D-Ribulose 5-phosphate + CO2 + NADH + H+ (R10221, EC 1.1.1.343). Catalysed by 6-phosphogluconate dehydrogenase: Pgd.
4) D-Ribulose 5-phosphate <=> D-Xylulose 5-phosphate (R01529, EC 5.1.3.1). Catalysed by ribulose-phosphate 3-epimerase: Rpe (119820277).
5) From the product of step 3: D-Ribulose 5-phosphate <=> D-Ribose 5-phosphate. D-Ribose 5-phosphate <=> D-Ribulose 5-phosphate (R01056, EC 5.3.1.6). Catalysed by ribose 5-phosphate isomerase A: Rpia (119808118).
6) D-Ribose 5-phosphate + D-Xylulose 5-phosphate <=> Sedoheptulose 7-phosphate + D-Glyceraldehyde 3-phosphate. Sedoheptulose 7-phosphate + D-Glyceraldehyde 3-phosphate <=> D-Ribose 5-phosphate + D-Xylulose 5-phosphate (R01641, EC 2.2.1.1). Catalysed by transketolase: Tktl1 (119804516), Tktl2 (119813463), Tkt (119827453).
7) Sedoheptulose 7-phosphate + D-Glyceraldehyde 3-phosphate <=> D-Erythrose 4-phosphate + D-Fructose 6-phosphate (R08575, EC 2.2.1.2). Catalysed by transaldolase: Taldo1 (119812408).
8) D-Erythrose 4-phosphate + D-Xylulose 5-phosphate <=> D-Fructose 6-phosphate + D-Glyceraldehyde 3-phosphate. D-Fructose 6-phosphate + D-Glyceraldehyde 3-phosphate <=> D-Erythrose 4-phosphate + D-Xylulose 5-phosphate (R01067, EC 2.2.1.1). Catalysed by transketolase: Tktl1, Tktl2, Tkt.
9) D-Fructose 6-phosphate <=> alpha-D-Glucose 6-phosphate. alpha-D-Glucose 6-phosphate <=> D-Fructose 6-phosphate (R13199, EC 5.3.1.9). Catalysed by glucose-6-phosphate isomerase: Gpi (119820359).
10) alpha-D-Glucose 6-phosphate <=> beta-D-Glucose 6-phosphate (R02739, EC 5.3.1.9). Catalysed by glucose-6-phosphate isomerase: Gpi.

Reductive pentose phosphate cycle (Calvin cycle) (module M00165, partly present)
1) CO2 + D-Ribulose 1,5-bisphosphate <=> 3-Phospho-D-glycerate. Reaction R00024. No gene is listed for this step.
2) 3-Phospho-D-glycerate <=> 3-Phospho-D-glyceroyl phosphate. ATP + 3-Phospho-D-glycerate <=> ADP + 3-Phospho-D-glyceroyl phosphate (R01512, EC 2.7.2.3). Catalysed by phosphoglycerate kinase: Pgk1 (119804627), Pgk2 (119823982), 119827748.
3) 3-Phospho-D-glyceroyl phosphate <=> D-Glyceraldehyde 3-phosphate. D-Glyceraldehyde 3-phosphate + Orthophosphate + NAD+ <=> 3-Phospho-D-glyceroyl phosphate + NADH + H+ (R01061, EC 1.2.1.12). Catalysed by glyceraldehyde 3-phosphate dehydrogenase (phosphorylating): 119800152, 119804638, 119804679, 119805300, 119805853, Gapdh (119806583), 119807293, 119807305, 119809155, 119809429, 119809687, 119812736, 119814898, 119815417, 119815493, 119816981, 119823438, 119823565, 119826241, 119826248, 119826257.
4) D-Glyceraldehyde 3-phosphate <=> Glycerone phosphate (R01015, EC 5.3.1.1). Catalysed by triosephosphate isomerase (TIM): Tpi1 (119806899).
5) D-Glyceraldehyde 3-phosphate + Glycerone phosphate <=> D-Fructose 1,6-bisphosphate. D-Fructose 1,6-bisphosphate <=> Glycerone phosphate + D-Glyceraldehyde 3-phosphate (R01068, EC 4.1.2.13). Catalysed by fructose-bisphosphate aldolase, class I: 119805102, Aldoc (119812567), Aldoa (119813348), Aldob (119826851).
6) D-Fructose 1,6-bisphosphate <=> D-Fructose 6-phosphate. D-Fructose 1,6-bisphosphate + H2O <=> D-Fructose 6-phosphate + Orthophosphate (R00762, EC 3.1.3.11). Catalysed by fructose-1,6-bisphosphatase I: Fbp2 (119817030), Fbp1 (119817693).
7) D-Fructose 6-phosphate + D-Glyceraldehyde 3-phosphate <=> D-Erythrose 4-phosphate + D-Xylulose 5-phosphate. Reaction R01067 (Tktl1, Tktl2, Tkt), as in step 8 of module M00004.
8) D-Erythrose 4-phosphate + Glycerone phosphate <=> Sedoheptulose 1,7-bisphosphate. Sedoheptulose 1,7-bisphosphate <=> Glycerone phosphate + D-Erythrose 4-phosphate (R01829, EC 4.1.2.13). Catalysed by fructose-bisphosphate aldolase, class I: 119805102, Aldoc, Aldoa, Aldob.
9) From the product of step 7: D-Erythrose 4-phosphate + D-Fructose 6-phosphate <=> Sedoheptulose 7-phosphate + D-Glyceraldehyde 3-phosphate. Reaction R08575 (Taldo1), as in step 7 of module M00004.
10) From the product of step 8: Sedoheptulose 1,7-bisphosphate <=> Sedoheptulose 7-phosphate. Reaction R01845. No gene is listed for this step.
11) Sedoheptulose 7-phosphate + D-Glyceraldehyde 3-phosphate <=> D-Ribose 5-phosphate + D-Xylulose 5-phosphate. Reaction R01641 (Tktl1, Tktl2, Tkt), as in step 6 of module M00004.
12) D-Ribose 5-phosphate <=> D-Ribulose 5-phosphate. Reaction R01056 (Rpia), as in step 5 of module M00004.
13) From the product of step 11: D-Xylulose 5-phosphate <=> D-Ribulose 5-phosphate. Reaction R01529 (Rpe), as in step 4 of module M00004.
14) D-Ribulose 5-phosphate <=> D-Ribulose 1,5-bisphosphate. Reaction R01523. No gene is listed for this step.

Further reactions
* Acetyl-CoA <=> Malonyl-CoA. ATP + Acetyl-CoA + HCO3- <=> ADP + Orthophosphate + Malonyl-CoA (R00742, EC 6.4.1.2). Catalysed by acetyl-CoA carboxylase / biotin carboxylase 2: Acacb (119824641); acetyl-CoA carboxylase / biotin carboxylase 1: Acaca (119811154).
* 3-Hydroxypropionyl-CoA <=> Propenoyl-CoA. 3-Hydroxypropionyl-CoA <=> Propenoyl-CoA + H2O (R03045, EC 4.2.1.17). Catalysed by enoyl-CoA hydratase: Echs1 (119814228); enoyl-CoA hydratase / 3-hydroxyacyl-CoA dehydrogenase / 3,2-trans-enoyl-CoA isomerase: Ehhadh (119825175); enoyl-CoA hydratase / long-chain 3-hydroxyacyl-CoA dehydrogenase: Hadha (119806471).
* Propanoyl-CoA <=> (S)-Methylmalonyl-CoA. ATP + Propanoyl-CoA + HCO3- <=> ADP + Orthophosphate + (S)-Methylmalonyl-CoA (R01859, EC 6.4.1.3). Catalysed by propionyl-CoA carboxylase alpha subunit: Pcca (119800229); propionyl-CoA carboxylase beta subunit: 119805038, Pccb (119809905).
* (S)-Methylmalonyl-CoA <=> (R)-Methylmalonyl-CoA. (R)-Methylmalonyl-CoA <=> (S)-Methylmalonyl-CoA (R02765, EC 5.1.99.1). Catalysed by methylmalonyl-CoA/ethylmalonyl-CoA epimerase: Mcee (119802836).
* (R)-Methylmalonyl-CoA <=> Succinyl-CoA (R00833, EC 5.4.99.2). Catalysed by methylmalonyl-CoA mutase: Mmut (119822205).
* Succinate <=> Fumarate. Quinone + Succinate <=> Hydroquinone + Fumarate (R02164, EC 1.3.5.1). Catalysed by succinate dehydrogenase (ubiquinone) flavoprotein subunit: Sdha (119809157); succinate dehydrogenase (ubiquinone) iron-sulfur subunit: Sdhb (119816786); succinate dehydrogenase (ubiquinone) cytochrome b560 subunit: Sdhc (119827624); succinate dehydrogenase (ubiquinone) membrane anchor subunit: Sdhd (119809004).
* Fumarate <=> (S)-Malate. (S)-Malate <=> Fumarate + H2O (R01082, EC 4.2.1.2). Catalysed by fumarate hydratase, class II: Fh (119827362).
* Crotonoyl-CoA <=> (S)-3-Hydroxybutanoyl-CoA. (S)-3-Hydroxybutanoyl-CoA <=> Crotonoyl-CoA + H2O (R03026, EC 4.2.1.17). Catalysed by enoyl-CoA hydratase: Echs1; enoyl-CoA hydratase / 3-hydroxyacyl-CoA dehydrogenase / 3,2-trans-enoyl-CoA isomerase: Ehhadh; enoyl-CoA hydratase / long-chain 3-hydroxyacyl-CoA dehydrogenase: Hadha.
* (S)-3-Hydroxybutanoyl-CoA <=> Acetoacetyl-CoA. (S)-3-Hydroxybutanoyl-CoA + NAD+ <=> Acetoacetyl-CoA + NADH + H+ (R01975, EC 1.1.1.35). Catalysed by 3-hydroxyacyl-CoA dehydrogenase: Hadh (119800606); enoyl-CoA hydratase / 3-hydroxyacyl-CoA dehydrogenase / 3,2-trans-enoyl-CoA isomerase: Ehhadh.
* Acetoacetyl-CoA <=> Acetyl-CoA. 2 Acetyl-CoA <=> CoA + Acetoacetyl-CoA (R00238, EC 2.3.1.9). Catalysed by acetyl-CoA C-acetyltransferase: Acat1 (119809038), 119820386, 121677276.
* Pyruvate <=> Oxaloacetate. ATP + Pyruvate + HCO3- <=> ADP + Orthophosphate + Oxaloacetate (R00344, EC 6.4.1.1). Catalysed by pyruvate carboxylase: Pc (119817287).
* Oxaloacetate <=> (S)-Malate. (S)-Malate + NAD+ <=> Oxaloacetate + NADH + H+ (R00342, EC 1.1.1.37). Catalysed by malate dehydrogenase: 119817303, Mdh1 (119821206); malate dehydrogenase: Mdh2 (119825340).
* 2-Oxoglutarate <=> Isocitrate. Isocitrate + NADP+ <=> 2-Oxoglutarate + CO2 + NADPH + H+ (R00267, EC 1.1.1.42). Catalysed by isocitrate dehydrogenase: Idh2 (119803031), Idh1 (119820534).
* Isocitrate <=> cis-Aconitate. Isocitrate <=> cis-Aconitate + H2O (R01900, EC 4.2.1.3). Catalysed by aconitate hydratase: Aco2 (119823904), Aco1 (119826231).
* cis-Aconitate <=> Citrate. Citrate <=> cis-Aconitate + H2O (R01325, EC 4.2.1.3). Catalysed by aconitate hydratase: Aco2, Aco1.
* Citrate <=> Acetyl-CoA. ATP + Citrate + CoA <=> ADP + Orthophosphate + Acetyl-CoA + Oxaloacetate (R00352, EC 2.3.3.8). Catalysed by ATP citrate (pro-S)-lyase: Acly (119811232).
* (2S)-Ethylmalonyl-CoA <=> (2R)-Ethylmalonyl-CoA (R09979, EC 5.1.99.1). Catalysed by methylmalonyl-CoA/ethylmalonyl-CoA epimerase: Mcee.
* Oxaloacetate + Acetyl-CoA <=> Citrate. Citrate + CoA <=> Acetyl-CoA + H2O + Oxaloacetate (R00351, EC 2.3.3.1). Catalysed by citrate synthase: Cs (119803313).
* Isocitrate <=> Oxalosuccinate. Isocitrate + NADP+ <=> Oxalosuccinate + NADPH + H+ (R01899, EC 1.1.1.42). Catalysed by isocitrate dehydrogenase: Idh2, Idh1.
* Oxalosuccinate <=> 2-Oxoglutarate. Oxalosuccinate <=> 2-Oxoglutarate + CO2 (R00268, EC 1.1.1.42). Catalysed by isocitrate dehydrogenase: Idh2, Idh1.
* 2-Oxoglutarate <=> L-Glutamate. L-Glutamate + NADP+ + H2O <=> 2-Oxoglutarate + Ammonia + NADPH + H+ (R00248, EC 1.4.1.3). Catalysed by glutamate dehydrogenase (NAD(P)+): Glud1 (119827034).
* Glutaryl-CoA <=> Crotonoyl-CoA. Glutaryl-CoA + Electron-transferring flavoprotein <=> Crotonoyl-CoA + Reduced electron-transferring flavoprotein + CO2 (R02488, EC 1.3.8.6). Catalysed by glutaryl-CoA dehydrogenase: Gcdh (119802274).
* L-2-Aminoadipate <=> 2-Oxoadipate. L-2-Aminoadipate + 2-Oxoglutarate <=> 2-Oxoadipate + L-Glutamate (R01939, EC 2.6.1.39). Catalysed by kynurenine/2-aminoadipate aminotransferase: Aadat (119812135).
* Glycine <=> L-Serine. 5,10-Methylenetetrahydrofolate + Glycine + H2O <=> Tetrahydrofolate + L-Serine (R00945, EC 2.1.2.1). Catalysed by glycine hydroxymethyltransferase: Shmt2 (119803342), Shmt1 (119811096).
* L-Serine <=> Hydroxypyruvate. L-Serine + Glyoxylate <=> Hydroxypyruvate + Glycine (R00588, EC 2.6.1.45). Catalysed by alanine-glyoxylate transaminase / serine-glyoxylate transaminase / serine-pyruvate transaminase: Agxt (119821071).
* Hydroxypyruvate <=> D-Glycerate. D-Glycerate + NAD+ <=> Hydroxypyruvate + NADH + H+ (R01388, EC 1.1.1.81). Catalysed by glyoxylate/hydroxypyruvate reductase: Grhpr (119826551).
* D-Glycerate <=> 2-Phospho-D-glycerate. D-Glycerate + ATP <=> 2-Phospho-D-glycerate + ADP (R08572, EC 2.7.1.165). Catalysed by glycerate 2-kinase: Glyctk (119810145).
* 2-Phospho-D-glycerate <=> Phosphoenolpyruvate. 2-Phospho-D-glycerate <=> Phosphoenolpyruvate + H2O (R00658, EC 4.2.1.11). Catalysed by enolase 1/2/3: 119800015, 119800016, Eno2 (119807778), Eno3 (119811199), Eno1 (119817034).
* 5-Carboxy-2-pentenoyl-CoA <=> (3S)-3-Hydroxyadipyl-CoA. 5-Carboxy-2-pentenoyl-CoA + H2O <=> (3S)-3-Hydroxyadipyl-CoA (R06942, EC 4.2.1.17). Catalysed by enoyl-CoA hydratase: Echs1; enoyl-CoA hydratase / 3-hydroxyacyl-CoA dehydrogenase / 3,2-trans-enoyl-CoA isomerase: Ehhadh; enoyl-CoA hydratase / long-chain 3-hydroxyacyl-CoA dehydrogenase: Hadha.
* (3S)-3-Hydroxyadipyl-CoA <=> 3-Oxoadipyl-CoA. (3S)-3-Hydroxyadipyl-CoA + NAD+ <=> 3-Oxoadipyl-CoA + NADH + H+ (R06941, EC 1.1.1.35). Catalysed by 3-hydroxyacyl-CoA dehydrogenase: Hadh; enoyl-CoA hydratase / 3-hydroxyacyl-CoA dehydrogenase / 3,2-trans-enoyl-CoA isomerase: Ehhadh.
* Oxaloacetate <=> L-Aspartate. L-Aspartate + 2-Oxoglutarate <=> Oxaloacetate + L-Glutamate (R00355, EC 2.6.1.1). Catalysed by aspartate aminotransferase, cytoplasmic: Got1 (119807783), Got1l1 (119813750); aspartate aminotransferase, mitochondrial: Got2 (119801838).
* Pyruvate <=> L-Alanine. L-Alanine + 2-Oxoglutarate <=> Pyruvate + L-Glutamate (R00258, EC 2.6.1.2). Catalysed by alanine transaminase: Gpt2 (119802198), Gpt (119822296).
* Acetate <=> Acetyl-CoA. ATP + Acetate + CoA <=> AMP + Diphosphate + Acetyl-CoA (R00235, EC 6.2.1.1). Catalysed by acetyl-CoA synthetase: Acss1 (119814491), Acss2 (119815765).
* Formate + Tetrahydrofolate <=> 10-Formyltetrahydrofolate. Tetrahydrofolate + Formate + ATP <=> ADP + Orthophosphate + 10-Formyltetrahydrofolate (R00943, EC 6.3.4.3). Catalysed by methylenetetrahydrofolate dehydrogenase (NADP+) / methenyltetrahydrofolate cyclohydrolase / formyltetrahydrofolate synthetase: Mthfd1 (119819126).
* 10-Formyltetrahydrofolate <=> 5,10-Methenyltetrahydrofolate. 5,10-Methenyltetrahydrofolate + H2O <=> 10-Formyltetrahydrofolate + H+ (R01655, EC 3.5.4.9). Catalysed by methylenetetrahydrofolate dehydrogenase (NADP+) / methenyltetrahydrofolate cyclohydrolase / formyltetrahydrofolate synthetase: Mthfd1.
* 5,10-Methenyltetrahydrofolate <=> 5,10-Methylenetetrahydrofolate. 5,10-Methylenetetrahydrofolate + NADP+ <=> 5,10-Methenyltetrahydrofolate + NADPH (R01220, EC 1.5.1.5). Catalysed by methylenetetrahydrofolate dehydrogenase (NADP+) / methenyltetrahydrofolate cyclohydrolase / formyltetrahydrofolate synthetase: Mthfd1.
* (2R)-3-Sulfolactate <=> 3-Sulfopyruvate. (2R)-3-Sulfolactate + NAD+ <=> 3-Sulfopyruvate + NADH + H+ (R07136, EC 1.1.1.37). Catalysed by malate dehydrogenase: 119817303, Mdh1; malate dehydrogenase: Mdh2.
* 3-Oxopropanoate <=> Acetyl-CoA. 3-Oxopropanoate + CoA + NAD+ <=> Acetyl-CoA + CO2 + NADH + H+ (R00705, EC 1.2.1.18, 1.2.1.27). Catalysed by malonate-semialdehyde dehydrogenase (acetylating) / methylmalonate-semialdehyde dehydrogenase: Aldh6a1 (119820016).
* 3-Oxopropanoate <=> Acetyl-CoA. 3-Oxopropanoate + CoA + NADP+ <=> Acetyl-CoA + CO2 + NADPH + H+ (R00706, EC 1.2.1.18). Catalysed by malonate-semialdehyde dehydrogenase (acetylating) / methylmalonate-semialdehyde dehydrogenase: Aldh6a1.
* Glycerone <=> Glycerone phosphate. ATP + Glycerone <=> ADP + Glycerone phosphate (R01011, EC 2.7.1.29). Catalysed by triose/dihydroxyacetone kinase / FAD-AMP lyase (cyclizing): Tkfc (119807618).
* D-Fructose 6-phosphate <=> D-Fructose 1,6-bisphosphate. ATP + D-Fructose 6-phosphate <=> ADP + D-Fructose 1,6-bisphosphate (R00756, EC 2.7.1.11). Catalysed by 6-phosphofructokinase 1: Pfkp (119816493), Pfkm (119822448), Pfkl (119822796).
* (S)-Malate <=> Pyruvate + CO2. (S)-Malate + NADP+ <=> Pyruvate + CO2 + NADPH + H+ (R00216, EC 1.1.1.40). Catalysed by malate dehydrogenase (oxaloacetate-decarboxylating)(NADP+): Me3 (119802677), Me1 (119809438).
* Sulfate <=> Adenylyl sulfate. ATP + Sulfate <=> Diphosphate + Adenylyl sulfate (R00529, EC 2.7.7.4). Catalysed by 3'-phosphoadenosine 5'-phosphosulfate synthase: Papss2 (119800214), Papss1 (119800938).
* Adenylyl sulfate <=> 3'-Phosphoadenylyl sulfate. ATP + Adenylyl sulfate <=> ADP + 3'-Phosphoadenylyl sulfate (R00509, EC 2.7.1.25). Catalysed by 3'-phosphoadenosine 5'-phosphosulfate synthase: Papss2, Papss1.
* Acetaldehyde <=> Acetate. Acetaldehyde + NAD+ + H2O <=> Acetate + NADH + H+ (R00710, EC 1.2.1.3). Catalysed by aldehyde dehydrogenase (NAD+): Aldh3a2 (119811679), Aldh2 (119824589), Aldh1b1 (119826768); aldehyde dehydrogenase family 9 member A1: Aldh9a1 (119827527); aldehyde dehydrogenase family 7 member A1: Aldh7a1 (119814178).
* Acetaldehyde <=> Acetate. Acetaldehyde + NADP+ + H2O <=> Acetate + NADPH + H+ (R00711, EC 1.2.1.5). Catalysed by aldehyde dehydrogenase (NAD(P)+): Aldh3a1 (119812630), Aldh3b1 (119814495), Aldh3b2 (119823135).
* Ethylene oxide <=> Ethylene glycol. Ethylene oxide + H2O <=> Ethylene glycol (R05842, EC 3.3.2.10). Catalysed by soluble epoxide hydrolase / lipid-phosphate phosphatase: Ephx2 (119800184).
* Glycolate <=> Glyoxylate. Glycolate + NADP+ <=> Glyoxylate + NADPH + H+ (R00465, EC 1.1.1.79). Catalysed by glyoxylate/hydroxypyruvate reductase: Grhpr.
* Glycolate <=> Glyoxylate. Glycolate + Oxygen <=> Glyoxylate + Hydrogen peroxide (R00475, EC 1.1.3.15). Catalysed by (S)-2-hydroxy-acid oxidase: Hao2 (119801290), Hao1 (119815609).
* Succinate <=> Succinyl-CoA. ITP + Succinate + CoA <=> IDP + Orthophosphate + Succinyl-CoA (R00727, EC 6.2.1.4). Catalysed by succinyl-CoA synthetase alpha subunit: Suclg1 (119806965), 119816369; succinyl-CoA synthetase beta subunit: Sucla2 (119799959), Suclg2 (119806648).
* Fumarate + Acetoacetate <=> 4-Fumarylacetoacetate. Acetoacetate + Fumarate <=> 4-Fumarylacetoacetate + H2O (R01364, EC 3.7.1.2). Catalysed by fumarylacetoacetase: Fah (119803101).
* Pyruvate <=> Phosphoenolpyruvate. ATP + Pyruvate <=> ADP + Phosphoenolpyruvate (R00200, EC 2.7.1.40). Catalysed by pyruvate kinase: Pkm (119810483), 119819773, 119823978, 119827726.
* Pyruvate <=> Acetyl-CoA. Pyruvate + CoA + NAD+ <=> Acetyl-CoA + CO2 + NADH + H+ (R00209, EC 1.2.1.104). Catalysed by pyruvate dehydrogenase E1 component subunit alpha: Pdha2 (119801461), Pdha1 (119804661); pyruvate dehydrogenase E1 component subunit beta: Pdhb (119827042); dihydrolipoyl dehydrogenase: Dld (119818967); pyruvate dehydrogenase E2 component (dihydrolipoyllysine-residue acetyltransferase): Dlat (119810083).
* Succinate semialdehyde <=> Succinate. Succinate semialdehyde + NAD+ + H2O <=> Succinate + NADH + H+ (R00713, EC 1.2.1.24). Catalysed by succinate-semialdehyde dehydrogenase: Aldh5a1 (119817604).
* Oxaloacetate <=> Phosphoenolpyruvate. GTP + Oxaloacetate <=> GDP + Phosphoenolpyruvate + CO2 (R00431, EC 4.1.1.32). Catalysed by phosphoenolpyruvate carboxykinase (GTP): Pck2 (119800022), Pck1 (119814634).
* Oxaloacetate <=> Phosphoenolpyruvate. ITP + Oxaloacetate <=> IDP + Phosphoenolpyruvate + CO2 (R00726, EC 4.1.1.32). Catalysed by phosphoenolpyruvate carboxykinase (GTP): Pck2, Pck1.
